Cholesterol metabolism in Collinsella sp MS5
Subsystem of AGORA2 Collinsella sp MS5, a genome-scale metabolic model of Collinsella sp MS5, version 2.01. It holds 4 reactions and 1 gene.

reaction | equation | compartment | EC | gene rule | PMID
(S)-2,3-epoxysqualene synthase | lanosterol -> (S)-2,3-epoxysqualene | cytosol | 5.4.99.7 | - | -
Squalene epoxidase, endoplasmic reticular (nad[c]), reversed | (S)-2,3-epoxysqualene + H2O + NAD+ -> H+ + NADH + O2 + squalene | cytosol | 1.14.13.132 | - | -
Farnesyl diphosphate synthase | NADP+ + 2 Diphosphate + squalene -> 2 Farnesyl diphosphate + H+ + NADPH | cytosol | 2.5.1.21 | - | -
Farnesyltranstransferase (Trans, Trans, Cis-Geranylgeranyl Diphosphate-Generating) | Farnesyl diphosphate + Isopentenyl diphosphate -> Diphosphate + trans,trans,cis-Geranylgeranyl diphosphate | cytosol | 2.5.1.- | BN1071_RS04860 | -